Bile acid metabolism in Helicobacter pylori SJM180
Subsystem of AGORA2 Helicobacter pylori SJM180, a genome-scale metabolic model of Helicobacter pylori SJM180, version 2.01. It holds 3 reactions and 1 gene.
Reactions are grouped by the subsystem they have in other AGORA2 strains.

1. 7alpha,12alpha-dihydroxy-3-oxochol-4-enoate hydro-lyase
   7alpha,12alpha-Dihydroxy-3-oxochol-4-enoate <=> H2O + 12alpha-Hydroxy-3-oxochola-4,6-dienoate  (cytoplasm)
   Genes: WP_000955613.1

2. Glycodeoxycholate hydrolysis by bile salt hydrolase (EC 3.5.1.24), periplasmatic
   Glycodeoxycholic Acid + H2O => deoxycholic acid + Glycine + H+  (periplasm)

3. Taurodeoxycholate hydrolysis by bile salt hydrolase (EC 3.5.1.24), periplasmatic
   H2O + Taurodeoxycholic acid => deoxycholic acid + Taurine  (periplasm)